De Novo Triacylglycerol Biosynthesis TG(24:0/22:5(4Z,7Z,10Z,13Z,16Z)/22:4(7Z,10Z,13Z,16Z)) (SMP0154030)

Organism: Bos taurus
Category: Metabolite Pathway / Metabolic
Propagated by homology from SMP0020505

Summary
A triglyceride (TG, triacylglycerol, TAG, or triacylglyceride) is an ester derived from glycerol and three fatty acids. Triglycerides are the main constituents of body fat in humans and other animals, as well as vegetable fat. They are also present in the blood to enable the bidirectional transference of adipose fat and blood glucose from the liver, and are a major component of human skin oils. (Wikipedia) De novo biosynthesis of triglycerides is also known as the phosphatidic acid pathway, and it is mainly associated with the liver and adipose tissue. All membrane-localized enzymes are coloured dark green in the image. First, dihydroxyacetone phosphate (or glycerone phosphate) from glycolysis is used by the cytosolic enzyme glycerol-3-phosphate dehydrogenase [NAD(+)] to synthesize sn-glycerol 3-phosphate. Second, the mitochondrial outer membrane enzyme glycerol-3-phosphate acyltransferase esterifies an acyl-group to the sn-1 position of sn-glycerol 3-phosphate to form 1-acyl-sn-glycerol 3-phosphate (lysophosphatidic acid or LPA). The next three steps are localized to the endoplasmic reticulum membrane. The enzyme 1-acyl-sn-glycerol-3-phosphate acyltransferase converts LPA into phosphatidic acid (1,2-diacyl-sn-glycerol 3-phosphate) by esterifying an acyl-group to the sn-2 position of the glycerol backbone. Next, magnesium-dependent phosphatidate phosphatase catalyzes the conversion of phosphatidic acid into diacylglycerol. Last, the enzyme diacylglycerol O-acyltransferase synthesizes triacylglycerol from diacylglycerol and a fatty acyl-CoA.

Reactions among these elements
1. Dihydroxyacetone phosphate + NADH => Glycerol 3-phosphate + NAD; catalysed by Glycerol-3-phosphate dehydrogenase [NAD(+)], cytoplasmic (GPD1)
2. Tetracosanoyl-CoA   + Glycerol 3-phosphate => Coenzyme A + LysoPA(24:0/0:0); catalysed by Glycerol-3-phosphate acyltransferase (GNPAT)
3. LysoPA(24:0/0:0) + Osbondoyl-CoA => Coenzyme A + PA(24:0/22:5(4Z,7Z,10Z,13Z,16Z)); catalysed by 1-Acyl-sn-glycerol-3-phosphate acyltransferase
4. PA(24:0/22:5(4Z,7Z,10Z,13Z,16Z)) + Water => DG(24:0/22:5(4Z,7Z,10Z,13Z,16Z)/0:0) + Phosphate; catalysed by Phosphatidate phosphatase
5. DG(24:0/22:5(4Z,7Z,10Z,13Z,16Z)/0:0) + Adrenoyl-CoA => TG(24:0/22:5(4Z,7Z,10Z,13Z,16Z)/22:4(7Z,10Z,13Z,16Z)) + Coenzyme A; catalysed by Diacylglycerol O-acyltransferase

Proteins
Glycerol-3-phosphate dehydrogenase [NAD(+)], cytoplasmic (GPD1, Q5EA88)

Metabolites
Adrenoyl-CoA; Coenzyme A; DG(24:0/22:5(4Z,7Z,10Z,13Z,16Z)/0:0); Dihydroxyacetone phosphate; Glycerol 3-phosphate; Hydrogen Ion; LysoPA(24:0/0:0); NAD; NADH; Osbondoyl-CoA; PA(24:0/22:5(4Z,7Z,10Z,13Z,16Z)); Phosphate; Tetracosanoyl-CoA  ; TG(24:0/22:5(4Z,7Z,10Z,13Z,16Z)/22:4(7Z,10Z,13Z,16Z)); Water

References
PMID 16305752, PMID 16276094, PMID 11860120, PMID 19393038, PMID 11827942, PMID 12077321